Cardiolipin Biosynthesis CL(i-16:0/i-16:0/a-17:0/18:0) (SMP0450031, PW467160)

Organism: Homo sapiens
Category: Metabolite Pathway / Metabolic

Reactions among these elements:
1. Dihydroxyacetone phosphate + NADH => Glycerol 3-phosphate + NAD; enzyme: Glycerol-3-phosphate dehydrogenase [NAD(+)], cytoplasmic (GPD1)

Proteins:
Glycerol-3-phosphate dehydrogenase [NAD(+)], cytoplasmic (GPD1, P21695); 1-Acyl-sn-glycerol-3-phosphate acyltransferase epsilon (AGPAT5, Q9NUQ2); Phosphatidate cytidylyltransferase 2 (CDS2, O95674); CDP-diacylglycerol--glycerol-3-phosphate 3-phosphatidyltransferase, mitochondrial (PGS1, Q32NB8); Phosphatidylglycerophosphatase and protein-tyrosine phosphatase 1 (PTPMT1, Q8WUK0); Cardiolipin synthase (CRLS1, Q9UJA2); Glycerol-3-phosphate acyltransferase

Genes in the diagram:
GPAM

Metabolites:
CDP-DG(i-16:0/i-16:0); Coenzyme A; Cytidine monophosphate; Cytidine triphosphate; Dihydroxyacetone phosphate; Glycerol 3-phosphate; Hydrogen Ion; Isohexadecanoyl-CoA; NAD; NADH; PG(16:0/16:0); Phosphate; Pyrophosphate; Water

Description:
Cardiolipin (CL) is an important component of the inner mitochondrial membrane where it constitutes about 20% of the total lipid composition. It is essential for the optimal function of numerous enzymes that are involved in mitochondrial energy metabolism (Wikipedia). Cardiolipin biosynthesis occurs mainly in the mitochondria, but there also exists an alternative synthesis route for CDP-diacylglycerol that takes place in the endoplasmic reticulum. This second route may supplement this pathway. All membrane-localized enzymes are coloured dark green in the image. First, dihydroxyacetone phosphate (or glycerone phosphate) from glycolysis is used by the cytosolic enzyme glycerol-3-phosphate dehydrogenase [NAD(+)] to synthesize sn-glycerol 3-phosphate. Second, the mitochondrial outer membrane enzyme glycerol-3-phosphate acyltransferase esterifies an acyl-group to the sn-1 position of sn-glycerol 3-phosphate to form 1-acyl-sn-glycerol 3-phosphate (lysophosphatidic acid or LPA). Third, the enzyme 1-acyl-sn-glycerol-3-phosphate acyltransferase converts LPA into phosphatidic acid (PA or 1,2-diacyl-sn-glycerol 3-phosphate) by esterifying an acyl-group to the sn-2 position of the glycerol backbone. PA is then transferred to the inner mitochondrial membrane to continue cardiolipin synthesis. Fourth, magnesium-dependent phosphatidate cytidylyltransferase catalyzes the conversion of PA into CDP-diacylglycerol. Fifth, CDP-diacylglycerol--glycerol-3-phosphate 3-phosphatidyltransferase synthesizes phosphatidylglycerophosphate (PGP). Sixth, phosphatidylglycerophosphatase and protein-tyrosine phosphatase dephosphorylates PGP to form phosphatidylglycerol (PG). Last, cardiolipin synthase catalyzes the synthesis of cardiolipin by transferring a phosphatidyl group from a second CDP-diacylglycerol to PG. It requires a divalent metal cation cofactor.

References:
PMID 16678169, PMID 21173190, PMID 22409430, PMID 18238778, PMID 16460752, PMID 24549054, PMID 7772607, PMID 14702039, PMID 17974005